glucose and glucose-1-phosphate degradation in an organism or community that the file does not name
Subsystem of filtered-Reactions.tbl (DriesClose/Validation-PaRMMoSaHN), a genome-scale metabolic model of an organism or community that the file does not name. It holds 8 reactions and 4 genes.

- D-Glucose + ATP → H+ + ADP + D-glucose-6-phosphate in the cytosol. ATP:D-glucose 6-phosphotransferase (EC 2.7.1.1, 2.7.1.2), encoded by BPNJPA_02350 or BPNJPA_04840. KEGG R00299; MetaNetX MNXR100612.
- Glucose-1-phosphate ⇌ D-glucose-6-phosphate in the cytosol. alpha-D-Glucose 1-phosphate 1,6-phosphomutase (EC 5.4.2.2, 2.7.5.1), encoded by BPNJPA_01295. KEGG R08639; MetaNetX MNXR102548.
- Ribose 1-phosphate ⇌ ribose-5-phosphate in the cytosol. D-Ribose 1,5-phosphomutase (EC 5.4.2.7, 2.7.5.6), encoded by BPNJPA_00425 or BPNJPA_01295. MetaNetX MNXR106810.
- beta-D-Glucose + ATP → H+ + ADP + beta-D-Glucose 6-phosphate in the cytosol. ATP:beta-D-glucose 6-phosphotransferase (EC 2.7.1.1, 2.7.1.2), encoded by BPNJPA_02350 or BPNJPA_04840. KEGG R01600; MetaNetX MNXR107081.
- Glucose-1-phosphate ⇌ beta-D-Glucose 6-phosphate in the cytosol. alpha-D-glucose 1,6-phosphomutase (EC 5.4.2.2, 2.7.5.1), encoded by BPNJPA_01295.
- alpha-D-Hexose 1-phosphate ⇌ alpha-D-Hexose 6-phosphate in the cytosol. alpha-D-Hexose 1-phosphate 1,6-phosphomutase (EC 5.4.2.2, 2.7.5.1), encoded by BPNJPA_01295. KEGG R03319; MetaNetX MNXR108091.
- Ribose 1-phosphate ⇌ alpha-D-Ribose 5-phosphate in the cytosol. D-Ribose 1,5-phosphomutase (EC 5.4.2.7, 2.7.5.6), encoded by BPNJPA_00425 or BPNJPA_01295.
- ATP + ALPHA-D-GLUCOSE → H+ + ADP + 6-O-phosphonato-alpha-D-glucopyranose in the cytosol. ATP:alpha-D-glucose 6-phosphotransferase (EC 2.7.1.1, 2.7.1.2), encoded by BPNJPA_02350 or BPNJPA_04840.